Porphyrin and chlorophyll metabolism in Ruminococcus sp. CAG:353 & sp. 2789STDY5834938 (metagenomic species pangenome msp_0127)
Subsystem of Gut microbiome atlas model msp_0127, a genome-scale metabolic model of Ruminococcus sp. CAG:353 & sp. 2789STDY5834938 (metagenomic species pangenome msp_0127). It holds 43 reactions.
The model file names no subsystems; reactions are grouped by the subsystem or pathway that their identifiers have in BiGG, VMH, KEGG or MetaCyc, so a group may be only a fragment of its pathway.

1. 5-Aminolevulinate hydro-lyase(adding 5-aminolevulinate and, EC 4.2.1.24
   2 5-Aminolevulinate → 2 H2O + H+ + Porphobilinogen  (cytosol)

2. Porphobilinogen ammonia-lyase (polymerizing), EC 2.5.1.61, 4.3.1.8
   H2O + 4 Porphobilinogen → 4 NH3 + Hydroxymethylbilane  (cytosol)

3. Hydroxymethylbilane hydro-lyase(cyclizing), EC 4.2.1.75
   Hydroxymethylbilane ⇌ H2O + UroporphyrinogenIII  (cytosol)

4. S-Adenosyl-L-methionine:uroporphyrin-III C-methyltransferase, EC 2.1.1.107
   2 S-Adenosyl-L-methionine + UroporphyrinogenIII ⇌ 2 S-Adenosyl-homocysteine + 2 H+ + Precorrin 2  (cytosol)

5. S-Adenosyl-L-methionine:1-precorrin-6Y C5,15-methyltransferase, EC 2.1.1.132
   2 S-Adenosyl-L-methionine + Precorrin 6B ⇌ CO2 + 2 S-Adenosyl-homocysteine + 2 H+ + Precorrin 8  (cytosol)

6. S-Adenosyl-L-methionine:precorrin-3B C17-methyltransferase, EC 2.1.1.131
   S-Adenosyl-L-methionine + Precorrin 3B ⇌ S-Adenosyl-homocysteine + 2 H+ + Precorrin 4  (cytosol)

7. S-adenosyl-L-methionine:precorrin-4 C11 methyltransferase, EC 2.1.1.133
   S-Adenosyl-L-methionine + Precorrin 4 ⇌ S-Adenosyl-homocysteine + H+ + Precorrin 5  (cytosol)

8. precorrin-3B C17-methyltransferase, EC 2.1.1.131
   S-Adenosyl-L-methionine + Cobalt-precorrin 3 ⇌ S-Adenosyl-homocysteine + H+ + Cobalt-precorrin 4  (cytosol)

9. cobalt-precorrin-4 methyltransferase, EC 2.1.1.133
   S-Adenosyl-L-methionine + Cobalt-precorrin 4 ⇌ S-Adenosyl-homocysteine + Cobalt-precorrin 5  (cytosol)

10. rxn07587, EC 2.1.1.195
   S-Adenosyl-homocysteine + H+ + Cobalt-precorrin 6 → S-Adenosyl-L-methionine + Cobalt-precorrin 5B  (cytosol)

11. coproporphyrinogen-III:S-adenosyl-L-methionine, EC 1.3.99.22
   2 S-Adenosyl-L-methionine + CoproporphyrinogenIII ⇌ 2 CO2 + 2 L-Methionine + ProtoporphyrinogenIX + 2 5'-Deoxyadenosine  (cytosol)

12. Protoporphyrinogen-IX:oxygen oxidoreductase, EC 1.3.3.4
   3 O2 + 2 ProtoporphyrinogenIX → 6 H2O + 2 Protoporphyrin  (cytosol)

13. Protoporphyrin ferro-lyase, EC 4.99.1.1
   Protoporphyrin + Fe2+ → Heme + 2 H+  (cytosol)

14. Mg-protoporphyrin IX magnesium-lyase, EC 6.6.1.1
   H2O + ATP + Mg + Protoporphyrin ⇌ ADP + Phosphate + 3 H+ + Mg-protoporphyrin IX  (cytosol)

15. rxn07586, EC 3.7.1.12
   H+ + Acetaldehyde + Cobalt-precorrin 5B → H2O + Cobalt-precorrin 5  (cytosol)

16. Precorrin 8X 11,12-methylmutase, EC 5.4.1.2
   H+ + Precorrin 8 ⇌ Hydrogenobyrinate  (cytosol)

17. rxn06887, EC 6.3.5.9
   2 H2O + 2 ATP + 2 L-Glutamine + Hydrogenobyrinate ⇌ 2 ADP + 2 Phosphate + 2 L-Glutamate + 2 H+ + Hydrogenobyrinate diamide  (cytosol)

18. adenosylcobyric acid synthase (glutamine-hydrolysing), EC 6.3.5.10
   4 H2O + 4 ATP + 4 L-Glutamine + Adenosyl cobyrinate diamide ⇌ 4 ADP + 4 Phosphate + 4 L-Glutamate + 4 H+ + Adenosylcobyric acid  (cytosol)

19. L-Glutamate:tRNA(Glu) ligase (AMP-forming), EC 6.1.1.17, 6.1.1.24
   ATP + L-Glutamate + H+ + tRNA-Glu → PPi + AMP + L-Glutamyl-tRNA-Glu  (cytosol)

20. L-glutamate-semialdehyde: NADP+, EC 1.2.1.70
   NADPH + H+ + L-Glutamyl-tRNA-Glu ⇌ NADP + L-Glutamate1-semialdehyde + tRNA-Glu  (cytosol)

21. (S)-4-Amino-5-oxopentanoate 4,5-aminomutase, EC 5.4.3.8
   5-Aminolevulinate ⇌ L-Glutamate1-semialdehyde  (cytosol)

22. rxn06979, EC 6.3.1.-
   2 H2O + 2 ATP + 2 L-Glutamine + Cobyrinate ⇌ 2 ADP + 2 Phosphate + 2 L-Glutamate + 2 H+ + Cob(II)yrinate diamide  (cytosol)

23. cobaltochelatase, EC 6.6.1.2
   H2O + ATP + Co2+ + Hydrogenobyrinate diamide ⇌ ADP + Phosphate + 2 H+ + Cob(II)yrinate diamide  (cytosol)

24. adenosylcobyric acid:(R)-1-aminopropan-2-yl phosphate ligase, EC 6.3.1.10
   ATP + (R)-1-Aminopropan-2-yl phosphate + Adenosylcobyric acid ⇌ ADP + Phosphate + 2 H+ + Adenosyl cobinamide phosphate  (cytosol)

25. Adenosyl cobinamide kinase, EC 2.7.1.156
   ADP + H+ + Adenosyl cobinamide phosphate → ATP + Adenosyl cobinamide  (cytosol)

26. ATP:cobinamide Cobeta-adenosyltransferase, EC 2.5.1.17
   Triphosphate + Adenosyl cobinamide → ATP + Cobinamide  (cytosol)

27. adenosylcobyric acid:(R)-1-aminopropan-2-ol ligase (ADP-forming), EC 6.3.1.10
   ADP + Phosphate + H+ + Adenosyl cobinamide → ATP + 1-Aminopropan-2-ol + Adenosylcobyric acid  (cytosol)

28. Adenosyl cobinamide phosphate guanyltransferase, EC 2.7.7.62
   GTP + H+ + Adenosyl cobinamide phosphate ⇌ PPi + Adenosylcobinamide-GDP  (cytosol)

29. Adenosylcobalamin 5'-phosphate synthase, EC 2.7.8.26
   alpha-Ribazole + Adenosylcobinamide-GDP ⇌ GMP + Calomide  (cytosol)

30. cob(I)alamin adenosyltransferase, EC 2.5.1.17
   ATP + Cbl ⇌ Calomide + Triphosphate  (cytosol)

31. ATP:cob(I)yrinic acid-a,c-diamide Cobeta-adenosyltransferase, EC 2.5.1.17
   Triphosphate + Adenosyl cobyrinate diamide → ATP + Cob(I)yrinate diamide  (cytosol)

32. rxn04413, EC 2.7.1.156
   GDP + H+ + Adenosyl cobinamide phosphate → GTP + Adenosyl cobinamide  (cytosol)

33. S-Adenosyl-L-methionine:uroporphyrin-III C-methyltransferase, EC 4.99.1.4
   2 H+ + Siroheme → Sirohydrochlorin + Fe2+  (cytosol)

34. S-Adenosyl-L-methionine:uroporphyrin-III C-methyltransferase, EC 1.3.1.76, 2.1.1.107
   NADH + H+ + Sirohydrochlorin → NAD + Precorrin 2  (cytosol)

35. Fe(II):oxygen oxidoreductase, EC 1.16.3.1
   O2 + 4 H+ + 4 Fe2+ → 2 H2O + 4 fe3  (cytosol)

36. Coproporphyrinogen:oxygen oxidoreductase(decarboxylating), EC 1.3.3.3
   O2 + 2 H+ + CoproporphyrinogenIII → 2 H2O + 2 CO2 + ProtoporphyrinogenIX  (cytosol)

37. Nicotinate-nucleotide:dimethylbenzimidazole, EC 2.4.2.21
   Nicotinate ribonucleotide + Dimethylbenzimidazole ⇌ H+ + Niacin + alpha-Ribazole 5'-phosphate  (cytosol)

38. alpha-ribazole 5-phosphate phosphatase, EC 3.1.3.73
   H2O + alpha-Ribazole 5'-phosphate → Phosphate + H+ + alpha-Ribazole  (cytosol)

39. precorrin-6Y:NADP+ oxidoreductase, EC 1.3.1.54
   NADP + Precorrin 6B ⇌ NADPH + H+ + Precorrin 6A  (cytosol)

40. sirohydrochlorin cobalt-lyase, EC 4.99.1.3
   Cobalt-precorrin 2 → 2 H+ + Co2+ + Sirohydrochlorin  (cytosol)

41. precorrin-6A reductase, EC 1.3.1.54
   NADPH + H+ + Cobalt-precorrin 6 ⇌ NADP + Cobalt-precorrin 6B  (cytosol)

42. precorrin-8X methylmutase, EC 5.4.1.2
   Cobalt-precorrin 8 ⇌ Cobyrinate  (cytosol)

43. L-threonine-O-3-phosphate carboxy-lyase, EC 4.1.1.81
   H+ + L-Threonine phosphate → CO2 + (R)-1-Aminopropan-2-yl phosphate  (cytosol)